One subsystem of 2702.518 (emmamglass/bacterialvaginosis_interactions), a genome-scale metabolic model of Gardnerella vaginalis: 7 reactions and 9 genes.
The model file names no subsystems; reactions are grouped by the subsystem or pathway that their identifiers have in BiGG, VMH, KEGG or MetaCyc, so a group may be only a fragment of its pathway.
The model names genes by KEGG entries, such as fpra:CG447_11805. These are probably homologs, not this organism's own genes.

1. S-Adenosyl-L-Methionine:Cobalt-Precorrin-5B (C1)-Methyltransferase, EC 2.1.1.195
   Cobalt-precorrin 5B + S-Adenosyl-L-methionine <-> Cobalt-precorrin 6 + S-Adenosyl-homocysteine + H+  (cytosol)
   Genes: fpra:CG447_11805 or pth:PTH_0951

2. Magnesium-protoporphyrin IX chelatase, EC 6.6.1.1
   Mg + Protoporphyrin + H2O + ATP <-> Mg-protoporphyrin IX + ADP + Phosphate + 3 H+  (cytosol)
   Genes: ssan:NX02_18490 or mka:MK0192

3. (S)-4-Amino-5-oxopentanoate 4,5-aminomutase, EC 5.4.3.8
   L-Glutamate1-semialdehyde <-> 5-Aminolevulinate  (cytosol)
   Genes: ckp:ckrop_1905

4. adenosylcobyric acid synthase (glutamine-hydrolysing), EC 6.3.5.10
   Adenosyl cobyrinate diamide + 4 H2O + 4 ATP + 4 L-Glutamine <-> Adenosylcobyric acid + 4 ADP + 4 Phosphate + 4 L-Glutamate + 4 H+  (cytosol)
   Genes: fpra:CG447_11875

5. CobT, EC 2.4.2.21
   Dimethylbenzimidazole + Nicotinate ribonucleotide <-> alpha-Ribazole 5'-phosphate + H+ + Niacin  (cytosol)
   Genes: bpsa:BBU_1201

6. Coproporphyrinogen-Iii:S-Adenosyl-L-Methionine Oxidoreductase(Decarboxylating), EC 1.3.98.3, 1.3.99.22
   CoproporphyrinogenIII + 2 S-Adenosyl-L-methionine <-> ProtoporphyrinogenIX + 2 5'-Deoxyadenosine + 2 CO2 + 2 L-Methionine  (cytosol)
   Genes: dfo:Dform_00671

7. Anaerobic Cobalt Chelatase, EC 4.99.1.3
   Co2+ + Sirohydrochlorin <-> Cobalt-precorrin 2 + 2 H+  (cytosol)
   Genes: kal:KALB_1452

Subsystem: Porphyrin and chlorophyll metabolism